Path2Models BMID000000142036: alpha-Linolenic acid metabolism
Organism: Danio rerio
9 reactions and 17 genes.
The model assigns no subsystems; reactions are grouped by the KEGG pathway of their KEGG reaction, so a group may be only a fragment of its pathway. Arrows are two-way because the pipeline did not curate directions.

1. R07896 (MNXR60557_i), EC 1.3.3.6
   FADH2 + OPC4-trans-2-enoyl-CoA <-> OPC4-CoA + FAD  (intracellular)
   Genes: acox3 or acox1
   KEGG R07896

2. R07895 (MNXR17654_i), EC 2.3.1.16
   CoA + OPC6-3-ketoacyl-CoA <-> acetyl-CoA(4-) + OPC4-CoA  (intracellular)
   Genes: acaa1
   KEGG R07895

3. R07899 (MNXR17658_i), EC 2.3.1.16
   CoA + OPC4-3-ketoacyl-CoA <-> acetyl-CoA(4-) + jasmonoyl-CoA  (intracellular)
   Genes: acaa1
   KEGG R07899

4. R07891 (MNXR17650_i), EC 2.3.1.16
   CoA + OPC8-3-ketoacyl-CoA <-> acetyl-CoA(4-) + OPC6-CoA  (intracellular)
   Genes: acaa1
   KEGG R07891

5. R07892 (MNXR60556_i), EC 1.3.3.6
   FADH2 + OPC6-trans-2-enoyl-CoA <-> OPC6-CoA + FAD  (intracellular)
   Genes: acox3 or acox1
   KEGG R07892

6. R07888 (MNXR60555_i), EC 1.3.3.6
   FADH2 + OPC8-trans-2-enoyl-CoA <-> OPC8-CoA + FAD  (intracellular)
   Genes: acox3 or acox1
   KEGG R07888

7. R07861 (MNXR60537_i), EC 1.14.19.-
   2 H2O + stearidonate + an oxidized electron acceptor <-> AH2 + dioxygen + alpha-linolenate  (intracellular)
   Genes: fads2
   KEGG R07861

8. R07859 (MNXR48832_i), EC 3.1.1.4
   alpha-linolenate + 1-acylglycerophosphocholine <-> a 1,2-diacyl-sn-glycero-3-phosphocholine + H2O  (intracellular)
   Genes: si:ch73-55i23.1 or proca1 or pla2g4aa or pla2g12a or pla2g6 or pla2g12b or pla2g10 or pla2g4ab or plb1 or pla2g4f.2 or pla2g1b or pla2g3 or pla2g4f.1
   KEGG R07859

9. R07860 (MNXR60536_i), EC 3.1.1.32
   2-acylglycerophosphocholine + alpha-linolenate <-> a 1,2-diacyl-sn-glycero-3-phosphocholine + H2O  (intracellular)
   Genes: si:ch73-55i23.1 or proca1 or pla2g4aa or pla2g12a or pla2g6 or pla2g12b or pla2g10 or pla2g4ab or plb1 or pla2g4f.2 or pla2g1b or pla2g3 or pla2g4f.1
   KEGG R07860

Genes: acox3, acox1, acaa1, si:ch73-55i23.1, proca1, pla2g4aa, pla2g12a, pla2g6, pla2g12b, pla2g10, pla2g4ab, plb1, pla2g4f.2, pla2g1b, pla2g3, pla2g4f.1, fads2